Organism: Homo sapiens
Category: Metabolic

Reactions and transport
1. NADH + Dihydroxyacetone phosphate + Hydrogen Ion => NAD + Glycerol 3-phosphate; catalyst: Glycerol-3-phosphate dehydrogenase [NAD(+)], cytoplasmic (GPD1)
2. alpha-Linolenoyl-CoA + Glycerol 3-phosphate => Coenzyme A + LPA(18:3(9Z,12Z,15Z)/0:0); catalyst: Glycerol-3-phosphate acyltransferase 1, mitochondrial (GPAM)
3. Oleoyl-CoA + LPA(18:3(9Z,12Z,15Z)/0:0) => Coenzyme A + PA(18:3(9Z,12Z,15Z)/18:1(9Z)); catalyst: 1-acyl-sn-glycerol-3-phosphate acyltransferase alpha (AGPAT1)
4. Water + PA(18:3(9Z,12Z,15Z)/18:1(9Z)) => DG(18:3(9Z,12Z,15Z)/18:1(9Z)/0:0) + Phosphate; catalyst: Phosphatidate phosphatase LPIN1 (LPIN1)
5. Clupanodonoyl-CoA + DG(18:3(9Z,12Z,15Z)/18:1(9Z)/0:0) => Coenzyme A + TG(18:3(9Z,12Z,15Z)/18:1(9Z)/22:5(7Z,10Z,13Z,16Z,19Z))[iso6]; catalyst: Diacylglycerol O-acyltransferase 1 (DGAT1)

Linked pathways
Glycolysis via Dihydroxyacetone phosphate

Proteins
Glycerol-3-phosphate acyltransferase 1, mitochondrial (GPAM, Q9HCL2); Glycerol-3-phosphate dehydrogenase [NAD(+)], cytoplasmic (GPD1, P21695); 1-acyl-sn-glycerol-3-phosphate acyltransferase alpha (AGPAT1, Q99943); Diacylglycerol O-acyltransferase 1 (DGAT1, O75907); Phosphatidate phosphatase LPIN1 (LPIN1, Q14693)

Metabolites
Clupanodonoyl-CoA; Coenzyme A; DG(18:3(9Z,12Z,15Z)/18:1(9Z)/0:0); Dihydroxyacetone phosphate; Glycerol 3-phosphate; Hydrogen Ion; LPA(18:3(9Z,12Z,15Z)/0:0); NAD; NADH; Oleoyl-CoA; PA(18:3(9Z,12Z,15Z)/18:1(9Z)); Phosphate; TG(18:3(9Z,12Z,15Z)/18:1(9Z)/22:5(7Z,10Z,13Z,16Z,19Z))[iso6]; Water; alpha-Linolenoyl-CoA

Summary
A triglyceride (TG, triacylglycerol, TAG, or triacylglyceride) is an ester derived from glycerol and three fatty acids. Triglycerides are the main constituents of body fat in humans and other animals, as well as vegetable fat. They are also present in the blood to enable the bidirectional transference of adipose fat and blood glucose from the liver, and are a major component of human skin oils. (Wikipedia) De novo biosynthesis of triglycerides is also known as the phosphatidic acid pathway, and it is mainly associated with the liver and adipose tissue. All membrane-localized enzymes are coloured dark green in the image. First, dihydroxyacetone phosphate (or glycerone phosphate) from glycolysis is used by the cytosolic enzyme glycerol-3-phosphate dehydrogenase [NAD(+)] to synthesize sn-glycerol 3-phosphate. Second, the mitochondrial outer membrane enzyme glycerol-3-phosphate acyltransferase esterifies an acyl-group to the sn-1 position of sn-glycerol 3-phosphate to form 1-acyl-sn-glycerol 3-phosphate (lysophosphatidic acid or LPA). The next three steps are localized to the endoplasmic reticulum membrane. The enzyme 1-acyl-sn-glycerol-3-phosphate acyltransferase converts LPA into phosphatidic acid (1,2-diacyl-sn-glycerol 3-phosphate) by esterifying an acyl-group to the sn-2 position of the glycerol backbone. Next, magnesium-dependent phosphatidate phosphatase catalyzes the conversion of phosphatidic acid into diacylglycerol. Last, the enzyme diacylglycerol O-acyltransferase synthesizes triacylglycerol from diacylglycerol and a fatty acyl-CoA.

References
PMID 18238778, PMID 21873652, PMID 16214399, PMID 8944226, PMID 24549054, PMID 7772607, PMID 14702039, PMID 17974005

Pathway: De Novo Triacylglycerol Biosynthesis TG(18:3(9Z,12Z,15Z)/18:1(9Z)/22:5(7Z,10Z,13Z,16Z,19Z)) (SMP0016118, PW016993)